SGB_021 (petemeng/metagenomics-best-practices): thiamine diphosphate biosynthesis II (Bacillus)
Organism: an organism or community that the file does not name
3 reactions and 2 genes.

1. 2-methyl-4-amino-5-hydroxymethylpyrimidine-diphosphate:4-methyl-5-(2-phosphoethyl)-thiazole 2-methyl-4-aminopyridine-5-methenyltransferase, EC 2.5.1.3
   4-Methyl-5--2-phosphoethyl-thiazole + 4-Amino-2-methyl-5-diphosphomethylpyrimidine → PPi + Thiamine phosphate  (cytosol)
   Genes: SGB_021__k141_19242_4
   KEGG R03223; MetaNetX MNXR104908

2. ATP:thiamin-phosphate phosphotransferase, EC 2.7.4.16
   H+ + ATP + Thiamine phosphate → TPP + ADP  (cytosol)
   Genes: SGB_021__k141_50809_3
   KEGG R00617; MetaNetX MNXR104907

3. thiamine-phosphate diphosphorylase, EC 2.5.1.3
   H+ + 4-Amino-2-methyl-5-diphosphomethylpyrimidine + 2-(2-Carboxy-4-methylthiazol-5-yl)ethyl phosphate → PPi + CO2 + Thiamine phosphate  (cytosol)
   Genes: SGB_021__k141_19242_4

Genes: SGB_021__k141_50809_3, SGB_021__k141_19242_4